A KEGG organism pathway
Organism: Rickettsia prowazekii Dachau (Prokaryotes > Bacteria > Alphaproteobacteria > Rickettsia)
Derived from the reference map by orthology, which does not show that the pathway is active here.

## Reactions
* Phenol => 4-Hydroxybenzoate. 4-Hydroxybenzoate <=> Phenol + CO2 (R01238, EC 4.1.1.61). Catalysed by flavin prenyltransferase: MA3_02630.

Name of this pathway: Degradation of aromatic compounds - Rickettsia prowazekii Dachau
KEGG pathway rpz01220
Class: Pathway map

Microorganisms are known to be capable of degrading diverse chemical substances including man-made chemicals in the environment that are mostly aromatic compounds. This diagram illustrates combination patterns of reaction modules for biodegradation of aromatic compounds, consisting of three main types of ring dihydroxylation modules, followed by meta- or ortho-cleavage modules, together with an optional preprocessing module for converting methyl group to carboxyl group on the aromatic ring.
